A KEGG organism pathway
Organism: Helicobacter pylori F16 (Prokaryotes > Bacteria > Campylobacterota > Helicobacter)
Derived from the reference map by orthology, which does not show that the pathway is active here.

Reactions
- L-Alanine <=> D-Alanine (R00401, EC 5.1.1.1). Catalysed by alanine racemase: alr (HPF16_0920).
- D-Alanine => D-Alanyl-D-alanine. ATP + 2 D-Alanine <=> ADP + Orthophosphate + D-Alanyl-D-alanine (R01150, EC 6.3.2.4). Catalysed by D-alanine-D-alanine ligase: ddl (HPF16_0625).
- D-Glutamate => UDP-N-acetylmuramoyl-L-alanyl-D-glutamate. ATP + UDP-N-acetylmuramoyl-L-alanine + D-Glutamate <=> ADP + Orthophosphate + UDP-N-acetylmuramoyl-L-alanyl-D-glutamate (R02783, EC 6.3.2.9). Catalysed by UDP-N-acetylmuramoylalanine--D-glutamate ligase: murD (HPF16_0859).
- L-Glutamate <=> D-Glutamate (R00260, EC 5.1.1.3). Catalysed by glutamate racemase: murI (HPF16_0809).
- D-Phenylalanine => Phenylpyruvate. D-Phenylalanine + H2O + Quinone <=> Phenylpyruvate + Ammonia + Hydroquinone (R01374, EC 1.4.5.1). Catalysed by D-amino-acid dehydrogenase: dadA (HPF16_0922).
- LL-2,6-Diaminoheptanedioate <=> meso-2,6-Diaminoheptanedioate (R02735, EC 5.1.1.7). Catalysed by diaminopimelate epimerase: dapF (HPF16_0793).
- meso-2,6-Diaminoheptanedioate => L-Lysine. meso-2,6-Diaminoheptanedioate <=> L-Lysine + CO2 (R00451, EC 4.1.1.20). Catalysed by diaminopimelate decarboxylase: lysA (HPF16_0298).

The pathway described above: D-Amino acid metabolism - Helicobacter pylori F16
KEGG pathway hef00470
Class: Metabolism > Metabolism of other amino acids
